One subsystem of Path2Models BMID000000142687, a genome-scale metabolic model of Streptococcus equi subsp. zooepidemicus (strain ATCC 35246 / C74-63): 2 reactions and 3 genes.
The model assigns no subsystems; reactions are grouped by the KEGG pathway of their KEGG reaction, so a group may be only a fragment of its pathway. Arrows are two-way because the pipeline did not curate directions.

1. Acetyl-CoA:acetyl-CoA C-acetyltransferase, EC 2.3.1.16, 2.3.1.9
   CoA + acetoacetyl-CoA(4-) ⇌ 2 acetyl-CoA(4-)  (intracellular)
   Genes: SeseC_01800 or SeseC_01935
   KEGG R00238

2. Indole-3-acetamide amidohydrolase, EC 3.5.1.4
   H2O + indole-3-acetamide ⇌ NH4(+) + indole-3-acetate  (intracellular)
   Genes: SeseC_01512
   KEGG R03096

Genes: SeseC_01800, SeseC_01935, SeseC_01512

Subsystem: Tryptophan metabolism